Cardiolipin Biosynthesis CL(16:1(9Z)/16:1(9Z)/22:6(4Z,7Z,10Z,13Z,16Z,19Z)/22:5(7Z,10Z,13Z,16Z,19Z)) (SMP0093071, PW094092)

Organism: Rattus norvegicus
Category: Metabolic

Summary:
Cardiolipin (CL) is an important component of the inner mitochondrial membrane where it constitutes about 20% of the total lipid composition. It is essential for the optimal function of numerous enzymes that are involved in mitochondrial energy metabolism (Wikipedia). Cardiolipin biosynthesis occurs mainly in the mitochondria, but there also exists an alternative synthesis route for CDP-diacylglycerol that takes place in the endoplasmic reticulum. This second route may supplement this pathway. All membrane-localized enzymes are coloured dark green in the image. First, dihydroxyacetone phosphate (or glycerone phosphate) from glycolysis is used by the cytosolic enzyme glycerol-3-phosphate dehydrogenase [NAD(+)] to synthesize sn-glycerol 3-phosphate. Second, the mitochondrial outer membrane enzyme glycerol-3-phosphate acyltransferase esterifies an acyl-group to the sn-1 position of sn-glycerol 3-phosphate to form 1-acyl-sn-glycerol 3-phosphate (lysophosphatidic acid or LPA). Third, the enzyme 1-acyl-sn-glycerol-3-phosphate acyltransferase converts LPA into phosphatidic acid (PA or 1,2-diacyl-sn-glycerol 3-phosphate) by esterifying an acyl-group to the sn-2 position of the glycerol backbone. PA is then transferred to the inner mitochondrial membrane to continue cardiolipin synthesis. Fourth, magnesium-dependent phosphatidate cytidylyltransferase catalyzes the conversion of PA into CDP-diacylglycerol. Fifth, CDP-diacylglycerol--glycerol-3-phosphate 3-phosphatidyltransferase synthesizes phosphatidylglycerophosphate (PGP). Sixth, phosphatidylglycerophosphatase and protein-tyrosine phosphatase dephosphorylates PGP to form phosphatidylglycerol (PG). Last, cardiolipin synthase catalyzes the synthesis of cardiolipin by transferring a phosphatidyl group from a second CDP-diacylglycerol to PG. It requires a divalent metal cation cofactor.

Proteins:
Phosphatidate cytidylyltransferase (Cds2, G3V8W2); Phosphatidylglycerophosphatase and protein-tyrosine phosphatase 1 (Ptpmt1, G3V7B6); CDP-diacylglycerol--glycerol-3-phosphate 3-phosphatidyltransferase (Pgs1, D4A5W8); Cardiolipin synthase (CMP-forming) (Crls1, Q5U2V5); Glycerol-3-phosphate dehydrogenase [NAD(+)] (Gpd1l, D3ZAP9); Glycerol-3-phosphate acyltransferase 2, mitochondrial (Gpat2, D3ZI76); 1-acylglycerol-3-phosphate O-acyltransferase 1

Metabolites:
CDP-DG(16:1(9Z)/16:1(9Z)); CDP-DG(22:6(4Z,7Z,10Z,13Z,16Z,19Z)/22:5(7Z,10Z,13Z,16Z,19Z)); CL(16:1(9Z)/16:1(9Z)/22:6(4Z,7Z,10Z,13Z,16Z,19Z)/22:5(7Z,10Z,13Z,16Z,19Z)); Coenzyme A; Cytidine monophosphate; Cytidine triphosphate; Dihydroxyacetone phosphate; Glycerol 3-phosphate; Hydrogen Ion; LPA(16:1(9Z)/0:0); NAD; NADH; PA(16:1(9Z)/16:1(9Z)); PG(16:1(9Z)/16:1(9Z)); PGP(16:1(9Z)/16:1(9Z)); Palmitoleyl-CoA; Phosphate; Pyrophosphate; Water

Reactions and transport:
1. NADH + Dihydroxyacetone phosphate + Hydrogen Ion => NAD + Glycerol 3-phosphate; enzyme: Glycerol-3-phosphate dehydrogenase [NAD(+)], cytoplasmic (Gpd1l)
2. Palmitoleyl-CoA + Glycerol 3-phosphate => Coenzyme A + LPA(16:1(9Z)/0:0); enzyme: Glycerol-3-phosphate acyltransferase 2, mitochondrial (Gpat2)
3. LPA(16:1(9Z)/0:0) + Palmitoleyl-CoA => Coenzyme A + PA(16:1(9Z)/16:1(9Z)); enzyme: 1-acylglycerol-3-phosphate O-acyltransferase 1
4. Transport: PA(16:1(9Z)/16:1(9Z)) [Mitochondrial Outer Membrane] => PA(16:1(9Z)/16:1(9Z)) [Mitochondrial Inner Membrane]
5. Cytidine triphosphate + PA(16:1(9Z)/16:1(9Z)) => CDP-DG(16:1(9Z)/16:1(9Z)) + Pyrophosphate; enzyme: Phosphatidate cytidylyltransferase (Cds2); EC 2.7.7.41
6. CDP-DG(16:1(9Z)/16:1(9Z)) + Glycerol 3-phosphate => Cytidine monophosphate + PGP(16:1(9Z)/16:1(9Z)); enzyme: CDP-diacylglycerol--glycerol-3-phosphate 3-phosphatidyltransferase (Pgs1); EC 2.7.8.5
7. PGP(16:1(9Z)/16:1(9Z)) + Water => PG(16:1(9Z)/16:1(9Z)) + Phosphate; enzyme: Phosphatidylglycerophosphatase and protein-tyrosine phosphatase 1 (Ptpmt1)
8. PG(16:1(9Z)/16:1(9Z)) + CDP-DG(22:6(4Z,7Z,10Z,13Z,16Z,19Z)/22:5(7Z,10Z,13Z,16Z,19Z)) => Cytidine monophosphate + CL(16:1(9Z)/16:1(9Z)/22:6(4Z,7Z,10Z,13Z,16Z,19Z)/22:5(7Z,10Z,13Z,16Z,19Z)); enzyme: Cardiolipin synthase (CMP-forming) (Crls1)

Linked pathways:
Glycolysis via Dihydroxyacetone phosphate